A KEGG organism pathway
Organism: Klebsiella pneumoniae CG43 (Prokaryotes > Bacteria > Enterobacteria > Klebsiella)
The steps and any description are KEGG's general ones. This genome's genes are matched to them by orthology.

## Reaction sequence 1
(1) Benzoate => (1R,6S)-1,6-Dihydroxycyclohexa-2,4-diene-1-carboxylate. Benzoate + NADH + H+ + Oxygen <=> (1R,6S)-1,6-Dihydroxycyclohexa-2,4-diene-1-carboxylate + NAD+ (R05621, EC 1.14.12.10). Catalysed by benzoate/toluate 1,2-dioxygenase subunit alpha: D364_09600; benzoate/toluate 1,2-dioxygenase subunit beta: D364_09595; benzoate/toluate 1,2-dioxygenase reductase component: D364_09590.
(2) (1R,6S)-1,6-Dihydroxycyclohexa-2,4-diene-1-carboxylate => Catechol. (1R,6S)-1,6-Dihydroxycyclohexa-2,4-diene-1-carboxylate + NAD+ <=> Catechol + NADH + CO2 + H+ (R00813, EC 1.3.1.25). Catalysed by dihydroxycyclohexadiene carboxylate dehydrogenase: benD (D364_09585).
(3) New starting compound: Toluate => cis-1,2-Dihydroxy-4-methylcyclohexa-3,5-diene-1-carboxylate. Toluate + Oxygen + NADH + H+ <=> cis-1,2-Dihydroxy-4-methylcyclohexa-3,5-diene-1-carboxylate + NAD+ (R05290, EC 1.14.12.-). Catalysed by benzoate/toluate 1,2-dioxygenase subunit alpha: D364_09600; benzoate/toluate 1,2-dioxygenase subunit beta: D364_09595; benzoate/toluate 1,2-dioxygenase reductase component: D364_09590.
(4) cis-1,2-Dihydroxy-4-methylcyclohexa-3,5-diene-1-carboxylate => 4-Methylcatechol. cis-1,2-Dihydroxy-4-methylcyclohexa-3,5-diene-1-carboxylate + NAD+ <=> 4-Methylcatechol + CO2 + NADH + H+ (R05292, EC 1.3.1.67). Catalysed by dihydroxycyclohexadiene carboxylate dehydrogenase: benD.
(5) New starting compound: o-Toluate => 1,2-Dihydroxy-6-methylcyclohexa-3,5-dienecarboxylate. o-Toluate + Oxygen + NADH + H+ <=> 1,2-Dihydroxy-6-methylcyclohexa-3,5-dienecarboxylate + NAD+ (R05428, EC 1.14.12.-). Catalysed by benzoate/toluate 1,2-dioxygenase subunit alpha: D364_09600; benzoate/toluate 1,2-dioxygenase subunit beta: D364_09595; benzoate/toluate 1,2-dioxygenase reductase component: D364_09590.
(6) 1,2-Dihydroxy-6-methylcyclohexa-3,5-dienecarboxylate => 2,3-Dihydroxytoluene. 1,2-Dihydroxy-6-methylcyclohexa-3,5-dienecarboxylate + NAD+ <=> 2,3-Dihydroxytoluene + NADH + CO2 + H+ (R05314, EC 1.3.1.68). Catalysed by dihydroxycyclohexadiene carboxylate dehydrogenase: benD.
(7) New starting compound: m-Methylbenzoate => 1,6-Dihydroxy-5-methylcyclohexa-2,4-dienecarboxylate. m-Methylbenzoate + NADH + Oxygen + H+ <=> 1,6-Dihydroxy-5-methylcyclohexa-2,4-dienecarboxylate + NAD+ (R05665, EC 1.14.12.-). Catalysed by benzoate/toluate 1,2-dioxygenase subunit alpha: D364_09600; benzoate/toluate 1,2-dioxygenase subunit beta: D364_09595; benzoate/toluate 1,2-dioxygenase reductase component: D364_09590.
(8) 1,6-Dihydroxy-5-methylcyclohexa-2,4-dienecarboxylate => 2,3-Dihydroxytoluene. 1,6-Dihydroxy-5-methylcyclohexa-2,4-dienecarboxylate + NAD+ <=> 2,3-Dihydroxytoluene + CO2 + NADH + H+ (R05309, EC 1.3.1.-). Catalysed by dihydroxycyclohexadiene carboxylate dehydrogenase: benD.

## Reaction sequence 2 (genes listed for only part of it)
(1) trans-Cinnamate => cis-3-(3-Carboxyethenyl)-3,5-cyclohexadiene-1,2-diol. trans-Cinnamate + Oxygen + NADH + H+ <=> cis-3-(3-Carboxyethenyl)-3,5-cyclohexadiene-1,2-diol + NAD+ (R06783, EC 1.14.12.19). Catalysed by 3-phenylpropionate/trans-cinnamate dioxygenase ferredoxin reductase component: D364_17330.
(2) cis-3-(3-Carboxyethenyl)-3,5-cyclohexadiene-1,2-diol => trans-2,3-Dihydroxycinnamate. Reaction R06785. No gene is listed for this step.
(3) From the substrate of step 1: trans-Cinnamate => trans-3-Hydroxycinnamate. Reaction R06781. No gene is listed for this step.
(4) trans-3-Hydroxycinnamate => trans-2,3-Dihydroxycinnamate. trans-3-Hydroxycinnamate + Oxygen + NADH + H+ <=> trans-2,3-Dihydroxycinnamate + H2O + NAD+ (R06787, EC 1.14.13.127). Catalysed by 3-(3-hydroxy-phenyl)propionate hydroxylase: mhpA (D364_10875).
(5) trans-2,3-Dihydroxycinnamate => 2-Hydroxy-6-ketononatrienedioate. trans-2,3-Dihydroxycinnamate + Oxygen <=> 2-Hydroxy-6-ketononatrienedioate (R06788, EC 1.13.11.16). Catalysed by 2,3-dihydroxyphenylpropionate 1,2-dioxygenase: mhpB (D364_10870).
(6) 2-Hydroxy-6-ketononatrienedioate => 2-Hydroxy-2,4-pentadienoate. 2-Hydroxy-6-ketononatrienedioate + H2O <=> 2-Hydroxy-2,4-pentadienoate + Fumarate (R06789, EC 3.7.1.14). Catalysed by 2-hydroxy-6-oxonona-2,4-dienedioate hydrolase: D364_10865.
(7) 2-Hydroxy-2,4-pentadienoate => 4-Hydroxy-2-oxopentanoate. 2-Hydroxy-2,4-pentadienoate + H2O <=> 4-Hydroxy-2-oxopentanoate (R02601, EC 4.2.1.80). Catalysed by 2-keto-4-pentenoate hydratase: D364_10860.
(8) 4-Hydroxy-2-oxopentanoate => Acetaldehyde. Acetaldehyde + Pyruvate <=> 4-Hydroxy-2-oxopentanoate (R00750, EC 4.1.3.39). Catalysed by 4-hydroxy 2-oxovalerate aldolase: D364_10850.
(9) Acetaldehyde => Acetyl-CoA. Acetaldehyde + CoA + NAD+ <=> Acetyl-CoA + NADH + H+ (R00228, EC 1.2.1.10). Catalysed by acetaldehyde dehydrogenase / alcohol dehydrogenase: D364_11255; acetaldehyde dehydrogenase: D364_10855.

## Reaction sequence 3
(1) 3,4-Dihydroxyphenylacetate => 2-Hydroxy-5-carboxymethylmuconate semialdehyde. 3,4-Dihydroxyphenylacetate + Oxygen <=> 2-Hydroxy-5-carboxymethylmuconate semialdehyde (R03303, EC 1.13.11.15). Catalysed by 3,4-dihydroxyphenylacetate 2,3-dioxygenase: D364_24385.
(2) 2-Hydroxy-5-carboxymethylmuconate semialdehyde => 5-Carboxymethyl-2-hydroxymuconate. 2-Hydroxy-5-carboxymethylmuconate semialdehyde + NAD+ + H2O <=> 5-Carboxymethyl-2-hydroxymuconate + NADH + H+ (R04418, EC 1.2.1.60). Catalysed by 5-carboxymethyl-2-hydroxymuconic-semialdehyde dehydrogenase: D364_24390.
(3) 5-Carboxymethyl-2-hydroxymuconate <=> 5-Carboxy-2-oxohept-3-enedioate (R04379, EC 5.3.3.10). Catalysed by 5-carboxymethyl-2-hydroxymuconate isomerase: D364_24380.
(4) 5-Carboxy-2-oxohept-3-enedioate => 2-Hydroxyhepta-2,4-dienedioate. 5-Carboxy-2-oxohept-3-enedioate <=> 2-Hydroxyhepta-2,4-dienedioate + CO2 (R04380, EC 4.1.1.68). Catalysed by 5-oxopent-3-ene-1,2,5-tricarboxylate decarboxylase / 2-hydroxyhepta-2,4-diene-1,7-dioate isomerase: D364_24395, D364_24400.
(5) 2-Hydroxyhepta-2,4-dienedioate => 2-Oxohept-3-enedioate. 2-Oxohept-3-enedioate <=> 2-Hydroxyhepta-2,4-dienedioate (R04134, EC 5.3.3.-). Catalysed by 5-oxopent-3-ene-1,2,5-tricarboxylate decarboxylase / 2-hydroxyhepta-2,4-diene-1,7-dioate isomerase: D364_24395, D364_24400.

## Reaction sequence 4
(1) Catechol => cis,cis-Muconate. Catechol + Oxygen <=> cis,cis-Muconate (R00817, EC 1.13.11.1). Catalysed by catechol 1,2-dioxygenase: D364_09605.
(2) cis,cis-Muconate <=> (S)-5-Oxo-2,5-dihydrofuran-2-acetate (R06989, EC 5.5.1.1). Catalysed by muconate cycloisomerase: D364_09615.
(3) (S)-5-Oxo-2,5-dihydrofuran-2-acetate <=> 2-Oxo-2,3-dihydrofuran-5-acetate (R06990, EC 5.3.3.4). Catalysed by muconolactone D-isomerase: D364_09610.
(4) 2-Oxo-2,3-dihydrofuran-5-acetate => 3-Oxoadipate. 2-Oxo-2,3-dihydrofuran-5-acetate + H2O <=> 3-Oxoadipate (R02991, EC 3.1.1.24). Catalysed by 3-oxoadipate enol-lactonase: D364_07820.

## Reaction sequence 5 (genes listed for only part of it)
(1) p-Xylene => 4-Methylbenzyl alcohol. Reaction R05288. No gene is listed for this step.
(2) 4-Methylbenzyl alcohol => p-Tolualdehyde. 4-Methylbenzyl alcohol + NAD+ <=> p-Tolualdehyde + NADH + H+ (R05282, EC 1.1.1.90). Catalysed by aryl-alcohol dehydrogenase: D364_09990.
(3) p-Tolualdehyde => Toluate. p-Tolualdehyde + NADP+ + H2O <=> Toluate + NADPH + H+ (R05289, EC 1.2.1.28). Catalysed by benzaldehyde dehydrogenase (NAD): D364_09835.
(4) New starting compound: o-Xylene => 2-Methylbenzyl alcohol. Reaction R05442. No gene is listed for this step.
(5) 2-Methylbenzyl alcohol => 2-Methylbenzaldehyde. 2-Methylbenzyl alcohol + NAD+ <=> 2-Methylbenzaldehyde + NADH + H+ (R05348, EC 1.1.1.90). Catalysed by aryl-alcohol dehydrogenase: D364_09990.
(6) 2-Methylbenzaldehyde => o-Toluate. 2-Methylbenzaldehyde + NADP+ + H2O <=> o-Toluate + NADPH + H+ (R05663, EC 1.2.1.28). Catalysed by benzaldehyde dehydrogenase (NAD): D364_09835.
(7) New starting compound: m-Xylene => 3-Methylbenzyl alcohol. Reaction R05443. No gene is listed for this step.
(8) 3-Methylbenzyl alcohol => 3-Methylbenzaldehyde. 3-Methylbenzyl alcohol + NAD+ <=> 3-Methylbenzaldehyde + NADH + H+ (R05347, EC 1.1.1.90). Catalysed by aryl-alcohol dehydrogenase: D364_09990.
(9) 3-Methylbenzaldehyde => m-Methylbenzoate. 3-Methylbenzaldehyde + NADP+ + H2O <=> m-Methylbenzoate + NADPH + H+ (R05664, EC 1.2.1.28). Catalysed by benzaldehyde dehydrogenase (NAD): D364_09835.

## Reaction sequence 6 (genes listed for only part of it)
(1) Toluene => Benzyl alcohol. Reaction R02550. No gene is listed for this step.
(2) Benzyl alcohol => Benzaldehyde. Benzyl alcohol + NAD+ <=> Benzaldehyde + NADH + H+ (R01763, EC 1.1.1.90). Catalysed by aryl-alcohol dehydrogenase: D364_09990.
(3) Benzaldehyde => Benzoate. Benzaldehyde + NAD+ + H2O <=> Benzoate + NADH + H+ (R01419, EC 1.2.1.28). Catalysed by benzaldehyde dehydrogenase (NAD): D364_09835.

## Further reactions
  2-Hydroxymuconate <=> gamma-Oxalocrotonate (R03966, EC 5.3.2.6). Catalysed by 4-oxalocrotonate tautomerase: D364_09710.
  2-Hydroxy-5-methyl-cis,cis-muconate <=> 2-Oxo-5-methyl-cis-muconate (R05389, EC 5.3.2.6). Catalysed by 4-oxalocrotonate tautomerase: D364_09710.
  Succinate + 2-Hydroxy-2,4-pentadienoate => 2-Hydroxy-6-oxonona-2,4-diene-1,9-dioate. 2-Hydroxy-2,4-pentadienoate + Succinate <=> 2-Hydroxy-6-oxonona-2,4-diene-1,9-dioate + H2O (R02603, EC 3.7.1.14). Catalysed by 2-hydroxy-6-oxonona-2,4-dienedioate hydrolase: D364_10865.
  4-Methylcatechol => 3-Methyl-cis,cis-hexadienedioate. 4-Methylcatechol + Oxygen <=> 3-Methyl-cis,cis-hexadienedioate (R05299, EC 1.13.11.1). Catalysed by catechol 1,2-dioxygenase: D364_09605.
  3-Methyl-cis,cis-hexadienedioate <=> 3-Methylmuconolactone (R09229, EC 5.5.1.1). Catalysed by muconate cycloisomerase: D364_09615.
  Toluate => cis-1,2-Dihydroxy-4-methylcyclohexa-3,5-diene-1-carboxylate. Toluate + Oxygen + NADPH + H+ <=> cis-1,2-Dihydroxy-4-methylcyclohexa-3,5-diene-1-carboxylate + NADP+ (R05291, EC 1.14.12.-). Catalysed by benzoate/toluate 1,2-dioxygenase subunit alpha: D364_09600; benzoate/toluate 1,2-dioxygenase subunit beta: D364_09595; benzoate/toluate 1,2-dioxygenase reductase component: D364_09590.
  cis-1,2-Dihydroxy-4-methylcyclohexa-3,5-diene-1-carboxylate => 4-Methylcatechol. cis-1,2-Dihydroxy-4-methylcyclohexa-3,5-diene-1-carboxylate + NADP+ <=> 4-Methylcatechol + CO2 + NADPH + H+ (R05293, EC 1.3.1.67). Catalysed by dihydroxycyclohexadiene carboxylate dehydrogenase: benD.
  3,4-Dihydroxybenzoate => 3-Carboxy-cis,cis-muconate. 3,4-Dihydroxybenzoate + Oxygen <=> 3-Carboxy-cis,cis-muconate (R01631, EC 1.13.11.3). Catalysed by protocatechuate 3,4-dioxygenase, alpha subunit: D364_10010; protocatechuate 3,4-dioxygenase, beta subunit: D364_10005.
  3-Carboxy-cis,cis-muconate => 2-Carboxy-2,5-dihydro-5-oxofuran-2-acetate. 2-Carboxy-2,5-dihydro-5-oxofuran-2-acetate <=> 3-Carboxy-cis,cis-muconate (R03307, EC 5.5.1.2). Catalysed by 3-carboxy-cis,cis-muconate cycloisomerase: D364_07815.
  2-Carboxy-2,5-dihydro-5-oxofuran-2-acetate => 2-Oxo-2,3-dihydrofuran-5-acetate. 2-Carboxy-2,5-dihydro-5-oxofuran-2-acetate <=> 2-Oxo-2,3-dihydrofuran-5-acetate + CO2 (R03470, EC 4.1.1.44). Catalysed by 4-carboxymuconolactone decarboxylase: D364_07825, D364_08415, D364_16820, D364_21590.
  4-Hydroxybenzoate => 3,4-Dihydroxybenzoate. 4-Hydroxybenzoate + Oxygen + NADPH + H+ <=> 3,4-Dihydroxybenzoate + NADP+ + H2O (R01298, EC 1.14.13.2). Catalysed by p-hydroxybenzoate 3-monooxygenase: D364_24570.
  Benzoate => (1R,6S)-1,6-Dihydroxycyclohexa-2,4-diene-1-carboxylate. Benzoate + NADPH + H+ + Oxygen <=> (1R,6S)-1,6-Dihydroxycyclohexa-2,4-diene-1-carboxylate + NADP+ (R05622, EC 1.14.12.10). Catalysed by benzoate/toluate 1,2-dioxygenase subunit alpha: D364_09600; benzoate/toluate 1,2-dioxygenase subunit beta: D364_09595; benzoate/toluate 1,2-dioxygenase reductase component: D364_09590.
  3-Hydroxybenzaldehyde => 3-Hydroxybenzoate. 3-Hydroxybenzaldehyde + NAD+ + H2O <=> 3-Hydroxybenzoate + NADH + H+ (R07667, EC 1.2.1.28). Catalysed by benzaldehyde dehydrogenase (NAD): D364_09835.
  Phenol => 4-Hydroxybenzoate. 4-Hydroxybenzoate <=> Phenol + CO2 (R01238, EC 4.1.1.61). Catalysed by vanillate/4-hydroxybenzoate decarboxylase subunit C: D364_15790; flavin prenyltransferase: D364_13760, D364_15795; vanillate/4-hydroxybenzoate decarboxylase subunit D: D364_15785.
  4-Hydroxyphenylacetate => 3,4-Dihydroxyphenylacetate. 4-Hydroxyphenylacetate + Oxygen + NADH + H+ <=> 3,4-Dihydroxyphenylacetate + NAD+ + H2O (R02698, EC 1.14.14.9). Catalysed by 4-hydroxyphenylacetate 3-monooxygenase: D364_24355; flavin reductase (NADH): hpaC (D364_24350).
  3-(3-Hydroxyphenyl)propanoic acid => 3-(2,3-Dihydroxyphenyl)propanoate. 3-(3-Hydroxyphenyl)propanoic acid + Oxygen + NADH + H+ <=> 3-(2,3-Dihydroxyphenyl)propanoate + H2O + NAD+ (R06786, EC 1.14.13.127). Catalysed by 3-(3-hydroxy-phenyl)propionate hydroxylase: mhpA.
  3-(2,3-Dihydroxyphenyl)propanoate => 2-Hydroxy-6-oxonona-2,4-diene-1,9-dioate. 3-(2,3-Dihydroxyphenyl)propanoate + Oxygen <=> 2-Hydroxy-6-oxonona-2,4-diene-1,9-dioate (R04376, EC 1.13.11.16). Catalysed by 2,3-dihydroxyphenylpropionate 1,2-dioxygenase: mhpB.
  Phenylpropanoate => cis-3-(Carboxy-ethyl)-3,5-cyclo-hexadiene-1,2-diol. Phenylpropanoate + Oxygen + NADH + H+ <=> cis-3-(Carboxy-ethyl)-3,5-cyclo-hexadiene-1,2-diol + NAD+ (R06782, EC 1.14.12.19). Catalysed by 3-phenylpropionate/trans-cinnamate dioxygenase ferredoxin reductase component: D364_17330.
  1-Hydroxymethylnaphthalene => 1-Naphthaldehyde. 1-Hydroxymethylnaphthalene + NAD+ <=> 1-Naphthaldehyde + NADH + H+ (R06917, EC 1.1.1.1). Catalysed by alcohol dehydrogenase: D364_21435; S-(hydroxymethyl)glutathione dehydrogenase / alcohol dehydrogenase: D364_10025; acetaldehyde dehydrogenase / alcohol dehydrogenase: D364_11255; alcohol dehydrogenase, propanol-preferring: adhP (D364_09500).
  (2-Naphthyl)methanol => 2-Naphthaldehyde. (2-Naphthyl)methanol + NAD+ <=> 2-Naphthaldehyde + NADH + H+ (R06927, EC 1.1.1.1). Catalysed by alcohol dehydrogenase: D364_21435; S-(hydroxymethyl)glutathione dehydrogenase / alcohol dehydrogenase: D364_10025; acetaldehyde dehydrogenase / alcohol dehydrogenase: D364_11255; alcohol dehydrogenase, propanol-preferring: adhP.
  2-Fluorobenzoate => 6-Fluorocyclohexadiene-cis,cis-1,2-diol-1-carboxylate. 2-Fluorobenzoate + NADH + H+ + Oxygen <=> 6-Fluorocyclohexadiene-cis,cis-1,2-diol-1-carboxylate + NAD+ (R08101, EC 1.14.12.10). Catalysed by benzoate/toluate 1,2-dioxygenase subunit alpha: D364_09600; benzoate/toluate 1,2-dioxygenase subunit beta: D364_09595; benzoate/toluate 1,2-dioxygenase reductase component: D364_09590.
  3-Fluorobenzoate => 5-Fluorocyclohexadiene-cis,cis-1,2-diol-1-carboxylate. 3-Fluorobenzoate + NADH + H+ + Oxygen <=> 5-Fluorocyclohexadiene-cis,cis-1,2-diol-1-carboxylate + NAD+ (R08109, EC 1.14.12.10). Catalysed by benzoate/toluate 1,2-dioxygenase subunit alpha: D364_09600; benzoate/toluate 1,2-dioxygenase subunit beta: D364_09595; benzoate/toluate 1,2-dioxygenase reductase component: D364_09590.
  5-Fluorocyclohexadiene-cis,cis-1,2-diol-1-carboxylate => 4-Fluorocatechol. 5-Fluorocyclohexadiene-cis,cis-1,2-diol-1-carboxylate + NAD+ <=> 4-Fluorocatechol + NADH + CO2 + H+ (R08112, EC 1.3.1.25). Catalysed by dihydroxycyclohexadiene carboxylate dehydrogenase: benD.
  4-Fluorobenzoate => 4-Fluorocyclohexadiene-cis,cis-1,2-diol-1-carboxylate. 4-Fluorobenzoate + NADH + H+ + Oxygen <=> 4-Fluorocyclohexadiene-cis,cis-1,2-diol-1-carboxylate + NAD+ (R08110, EC 1.14.12.10). Catalysed by benzoate/toluate 1,2-dioxygenase subunit alpha: D364_09600; benzoate/toluate 1,2-dioxygenase subunit beta: D364_09595; benzoate/toluate 1,2-dioxygenase reductase component: D364_09590.
  4-Fluorocyclohexadiene-cis,cis-1,2-diol-1-carboxylate => 4-Fluorocatechol. 4-Fluorocyclohexadiene-cis,cis-1,2-diol-1-carboxylate + NAD+ <=> 4-Fluorocatechol + NADH + CO2 + H+ (R08113, EC 1.3.1.25). Catalysed by dihydroxycyclohexadiene carboxylate dehydrogenase: benD.

Name of this pathway: Degradation of aromatic compounds - Klebsiella pneumoniae CG43
KEGG pathway kpi01220
Class: Pathway map

Microorganisms are known to be capable of degrading diverse chemical substances including man-made chemicals in the environment that are mostly aromatic compounds. This diagram illustrates combination patterns of reaction modules for biodegradation of aromatic compounds, consisting of three main types of ring dihydroxylation modules, followed by meta- or ortho-cleavage modules, together with an optional preprocessing module for converting methyl group to carboxyl group on the aromatic ring.

## Modules complete in this genome
  Homoprotocatechuate degradation, homoprotocatechuate => 2-oxohept-3-enedioate (M00533)
  Trans-cinnamate degradation, trans-cinnamate => acetyl-CoA (M00545)
  Benzoate degradation, benzoate => catechol / methylbenzoate => methylcatechol (M00551)
  Catechol ortho-cleavage, catechol => 3-oxoadipate (M00568)
